One subsystem of iJL208 with inactive CHTNDAe (jclachance/iJL208), a genome-scale metabolic model of an organism or community that the file does not name: 5 reactions and 3 genes.

1. Dihydrofolate reductase
   7,8-Dihydrofolate + Nicotinamide adenine dinucleotide phosphate <-> Folate + Nicotinamide adenine dinucleotide phosphate - reduced  (cytosol)
   Genes: Mfl383

2. Aminomethyltransferase, EC 2.1.2.10
   5-Formyltetrahydrofolate + H+ <-> H2O + 5,10-Methenyltetrahydrofolate  (cytosol)

3. methenyltetrahydrofolate cyclohydrolase, EC 1.5.1.15, 3.5.4.9
   H2O + 5,10-Methenyltetrahydrofolate <-> 10-Formyltetrahydrofolate + H+  (cytosol)
   Genes: Mfl167

4. methylenetetrahydrofolate dehydrogenase (NADP), EC 1.5.1.5
   5,10-Methylenetetrahydrofolate + Nicotinamide adenine dinucleotide phosphate <-> 5,10-Methenyltetrahydrofolate + Nicotinamide adenine dinucleotide phosphate - reduced  (cytosol)
   Genes: Mfl167

5. 5-formethyltetrahydrofolate cyclo-ligase, EC 6.3.3.2
   5-Formyltetrahydrofolate + ATP -> ADP + 5,10-Methenyltetrahydrofolate + Phosphate  (cytosol)
   Genes: Mfl250

Subsystem: Folate Metabolism